Phenylalanine, tyrosine and tryptophan biosynthesis in Helicobacter cinaedi ATCC BAA-847
Subsystem of Path2Models BMID000000142309, a genome-scale metabolic model of Helicobacter cinaedi ATCC BAA-847. It holds 29 reactions and 16 genes.
The model assigns no subsystems; reactions are grouped by the KEGG pathway of their KEGG reaction, so a group may be only a fragment of its pathway. Arrows are two-way because the pipeline did not curate directions.

reaction | equation | compartment | EC | gene rule | PMID
L-serine hydro-lyase [adding 1-C-(indol-3-yl)glycerol 3-phosphate; L-tryptophan and glyceraldehyde-3-phosphate-forming] | H2O + D-glyceraldehyde 3-phosphate + L-tryptophan zwitterion <=> L-serine + (1S,2R)-1-C-(indol-3-yl)glycerol 3-phosphate(2-) | intracellular | 4.2.1.20 | HCBAA847_0928 or HCBAA847_0929 | -
(1S,2R)-1-C-(indol-3-yl)glycerol 3-phosphate D-glyceraldehyde-3-phosphate-lyase | indole + D-glyceraldehyde 3-phosphate <=> (1S,2R)-1-C-(indol-3-yl)glycerol 3-phosphate(2-) | intracellular | 4.1.2.8, 4.2.1.20 | HCBAA847_0928 | -
1-(2-Carboxyphenylamino)-1-deoxy-D-ribulose-5-phosphate carboxy-lyase(cyclizing) | H(+) + 1-(2-carboxylatophenylamino)-1-deoxy-D-ribulose 5-phosphate(3-) <=> CO(2) + H2O + (1S,2R)-1-C-(indol-3-yl)glycerol 3-phosphate(2-) | intracellular | 4.1.1.48 | HCBAA847_0859 | -
prephenate hydro-lyase (decarboxylating; phenylpyruvate-forming) | H(+) + prephenate <=> CO(2) + H2O + keto-phenylpyruvate | intracellular | 1.3.1.12, 4.2.1.51, 4.2.1.91 | HCBAA847_0501 | -
L-arogenate hydro-lyase (decarboxylating; L-phenylalanine-forming) | H(+) + L-arogenate(1-) <=> CO(2) + H2O + L-phenylalanine | intracellular | 4.2.1.51, 4.2.1.91 | HCBAA847_0501 | -
Prephenate:NAD+ oxidoreductase(decarboxylating) | prephenate + NAD(+) <=> NADH(2-) + CO(2) + 3-(4-hydroxyphenyl)pyruvate | intracellular | 1.3.1.12, 1.3.1.43, 1.3.1.52 | HCBAA847_0122 | -
L-tyrosine:2-oxoglutarate aminotransferase | 2-oxoglutarate + L-tyrosine zwitterion <=> 3-(4-hydroxyphenyl)pyruvate + L-glutamate | intracellular | 2.6.1.1, 2.6.1.5, 2.6.1.57, 2.6.1.9 | HCBAA847_1115 or HCBAA847_0327 | -
Prephenate:NADP+ oxidoreductase(decarboxylating) | CO(2) + 3-(4-hydroxyphenyl)pyruvate + NADPH <=> NADP(+) + prephenate | intracellular | 1.3.1.13, 1.3.1.43 | HCBAA847_0122 | -
Shikimate:NADP+ 3-oxidoreductase | H(+) + NADPH + 3-Dehydroshikimate <=> NADP(+) + shikimate | intracellular | 1.1.1.25, 1.1.1.282 | HCBAA847_2248 | -
ATP:shikimate 3-phosphotransferase | H(+) + 3-phosphoshikimate + ADP <=> ATP + shikimate | intracellular | 2.7.1.71 | HCBAA847_0256 | -
Shikimate:pyrroloquinoline-quinone 3-oxidoreductase | 3-Dehydroshikimate + pyrroloquinoline quinol(3-) <=> pyrroloquinoline quinone + shikimate | intracellular | 1.1.5.8, 1.1.99.25 | HCBAA847_2248 | -
shikimate:NAD+ 3-oxidoreductase | H(+) + NADH(2-) + 3-Dehydroshikimate <=> shikimate + NAD(+) | intracellular | 1.1.1.-, 1.1.1.25, 1.1.1.282 | HCBAA847_2248 | -
L-phenylalanine:NAD+ oxidoreductase (deaminating) | H2O + NAD(+) + L-phenylalanine <=> H(+) + NADH(2-) + NH4(+) + keto-phenylpyruvate | intracellular | 1.4.1.20, 1.4.1.9 | HCBAA847_0327 or HCBAA847_1115 | -
chorismate pyruvate-lyase (amino-accepting; anthranilate-forming) | H(+) + anthranilate + H2O + pyruvate <=> NH4(+) + chorismate(2-) | intracellular | 4.1.3.27 | HCBAA847_0579 or HCBAA847_0580 | -
5-O-(1-Carboxyvinyl)-3-phosphoshikimate phosphate-lyase (chorismate-forming) | chorismate(2-) + phosphate <=> 5-O-(1-carboxylatovinyl)-3-phosphonatoshikimate | intracellular | 4.2.3.5 | HCBAA847_0163 | -
Phosphoenolpyruvate:3-phosphoshikimate 5-O-(1-carboxyvinyl)-transferase | 3-phosphoshikimate + phosphoenolpyruvate <=> 5-O-(1-carboxylatovinyl)-3-phosphonatoshikimate + phosphate | intracellular | 2.5.1.19 | HCBAA847_0686 | -
Chorismate pyruvate-lyase (amino-accepting) | H(+) + anthranilate + pyruvate + L-glutamate <=> chorismate(2-) + L-glutamine zwitterion | intracellular | 4.1.3.27 | HCBAA847_0579 or HCBAA847_0580 | -
Chorismate pyruvatemutase | chorismate(2-) <=> prephenate | intracellular | 5.4.99.5 | HCBAA847_0501 | -
L-Phenylalanine:oxygen oxidoreductase (deaminating) | H2O + dioxygen + L-phenylalanine <=> NH4(+) + keto-phenylpyruvate + hydrogen peroxide | intracellular | 1.4.3.2 | HCBAA847_0327 or HCBAA847_1115 | -
L-Tyrosine:oxygen oxidoreductase (deaminating) | H(+) + H2O + dioxygen + L-tyrosine zwitterion <=> H(+) + NH4(+) + 3-(4-hydroxyphenyl)pyruvate + hydrogen peroxide | intracellular | 1.4.3.2 | HCBAA847_0327 or HCBAA847_1115 | -
L-tyrosine:pyruvate aminotransferase | pyruvate + L-tyrosine zwitterion <=> 3-(4-hydroxyphenyl)pyruvate + L-alanine zwitterion | intracellular | 2.6.1.58 | HCBAA847_0327 or HCBAA847_1115 | -
L-phenylalanine:pyruvate aminotransferase | pyruvate + L-phenylalanine <=> keto-phenylpyruvate + L-alanine zwitterion | intracellular | 2.6.1.58 | HCBAA847_0327 or HCBAA847_1115 | -
L-Phenylalanine:2-oxoglutarate aminotransferase | 2-oxoglutarate + L-phenylalanine <=> keto-phenylpyruvate + L-glutamate | intracellular | 2.6.1.1, 2.6.1.24, 2.6.1.42, 2.6.1.5, 2.6.1.57, 2.6.1.58, 2.6.1.60, 2.6.1.7, 2.6.1.9 | HCBAA847_0327 or HCBAA847_1115 | -
L-serine hydro-lyase (adding indole; L-tryptophan-forming) | H2O + L-tryptophan zwitterion <=> indole + L-serine | intracellular | 4.2.1.122, 4.2.1.20 | HCBAA847_0929 or HCBAA847_0928 | -
Phosphoenolpyruvate:D-erythrose-4-phosphate C-(1-carboxyvinyl)transferase (phosphate hydrolysing, 2-carboxy-2-oxoethyl-forming) | H2O + D-erythrose 4-phosphate(2-) + phosphoenolpyruvate <=> 7-phospho-2-dehydro-3-deoxy-D-arabino-heptonate + phosphate | intracellular | 2.5.1.54, 4.1.2.15 | HCBAA847_1822 | -
2-Dehydro-3-deoxy-D-arabino-heptonate 7-phosphate phosphate-lyase (cyclyzing) | (-)-3-dehydroquinate + phosphate <=> 7-phospho-2-dehydro-3-deoxy-D-arabino-heptonate | intracellular | 4.2.3.4, 4.6.1.3 | HCBAA847_1985 | -
N-(5-Phospho-D-ribosyl)anthranilate:pyrophosphate phosphoribosyl-transferase | anthranilate + 5-phosphoribosyl diphosphate <=> diphosphate(3-) + N-(5-phosphonato-beta-D-ribosyl)anthranilate | intracellular | 2.4.2.18 | HCBAA847_0580 | -
N-(5-Phospho-beta-D-ribosyl)anthranilate ketol-isomerase | N-(5-phosphonato-beta-D-ribosyl)anthranilate <=> 1-(2-carboxylatophenylamino)-1-deoxy-D-ribulose 5-phosphate(3-) | intracellular | 5.3.1.24 | HCBAA847_0859 | -
3-Dehydroquinate hydro-lyase | H2O + 3-Dehydroshikimate <=> (-)-3-dehydroquinate | intracellular | 4.2.1.10 | HCBAA847_0172 | -